# Cardiolipin Biosynthesis CL(18:2(9Z,12Z)/14:0/16:1(9Z)/18:1(9Z)) (SMP0216658)

Organism: Homo sapiens
Category: Metabolic

## Summary
Cardiolipin (CL) is an important component of the inner mitochondrial membrane where it constitutes about 20% of the total lipid composition. It is essential for the optimal function of numerous enzymes that are involved in mitochondrial energy metabolism (Wikipedia). Cardiolipin biosynthesis occurs mainly in the mitochondria, but there also exists an alternative synthesis route for CDP-diacylglycerol that takes place in the endoplasmic reticulum. This second route may supplement this pathway. All membrane-localized enzymes are coloured dark green in the image. First, dihydroxyacetone phosphate (or glycerone phosphate) from glycolysis is used by the cytosolic enzyme glycerol-3-phosphate dehydrogenase [NAD(+)] to synthesize sn-glycerol 3-phosphate. Second, the mitochondrial outer membrane enzyme glycerol-3-phosphate acyltransferase esterifies an acyl-group to the sn-1 position of sn-glycerol 3-phosphate to form 1-acyl-sn-glycerol 3-phosphate (lysophosphatidic acid or LPA). Third, the enzyme 1-acyl-sn-glycerol-3-phosphate acyltransferase converts LPA into phosphatidic acid (PA or 1,2-diacyl-sn-glycerol 3-phosphate) by esterifying an acyl-group to the sn-2 position of the glycerol backbone. PA is then transferred to the inner mitochondrial membrane to continue cardiolipin synthesis. Fourth, magnesium-dependent phosphatidate cytidylyltransferase catalyzes the conversion of PA into CDP-diacylglycerol. Fifth, CDP-diacylglycerol--glycerol-3-phosphate 3-phosphatidyltransferase synthesizes phosphatidylglycerophosphate (PGP). Sixth, phosphatidylglycerophosphatase and protein-tyrosine phosphatase dephosphorylates PGP to form phosphatidylglycerol (PG). Last, cardiolipin synthase catalyzes the synthesis of cardiolipin by transferring a phosphatidyl group from a second CDP-diacylglycerol to PG. It requires a divalent metal cation cofactor.

## References
PMID 16678169, PMID 21173190, PMID 22409430, PMID 18238778, PMID 16460752, PMID 24549054, PMID 7772607, PMID 14702039, PMID 17974005